Lysine metabolism in Acinetobacter baumannii ZWS1219
Subsystem of AGORA2 Acinetobacter baumannii ZWS1219, a genome-scale metabolic model of Acinetobacter baumannii ZWS1219, version 2.01. It holds 10 reactions and 16 genes.

reaction | equation | compartment | EC | gene rule | PMID
4-hydroxy-tetrahydrodipicolinate synthase | L-Aspartate 4-semialdehyde + Pyruvate <-> 4-hydroxy-tetrahydrodipicolinate + H2O + H+ | cytosol | - | 1224141.3.1034.peg or 1224141.3.274.peg or 1224141.3.3522.peg | -
4-hydroxy-tetrahydrodipicolinate reductase | 4-hydroxy-tetrahydrodipicolinate + H+ + NADH <-> H2O + NAD+ + 2,3,4,5-Tetrahydrodipicolinate | cytosol | - | 1224141.3.3545.peg | -
tetrahydrodipicolinate succinylase | H2O + Succinyl-CoA + 2,3,4,5-Tetrahydrodipicolinate -> CoA + N-Succinyl-2-L-amino-6-oxoheptanedioate | cytosol | 2.3.1.117 | 1224141.3.2723.peg | -
succinyldiaminopimelate transaminase | 2-Oxoglutarate + N-Succinyl-LL-2,6-diaminoheptanedioate <-> L-glutamate + N-Succinyl-2-L-amino-6-oxoheptanedioate | cytosol | 2.6.1.17 | 1224141.3.1634_10.peg | -
Acetyl-L,L-diaminopimelate aminotransferase | 2-Oxoglutarate + N6-Acetyl-LL-2,6-diaminoheptanedioate <-> N Acetyl L 2 amino 6 oxopimelate + L-glutamate | cytosol | 2.6.1.- | 1224141.3.2049.peg or 1224141.3.2740.peg or 1224141.3.731.peg | -
N-acetyl-L,L-diaminopimelate deacetylase irreversible | H2O + N6-Acetyl-LL-2,6-diaminoheptanedioate -> LL-2,6-Diaminoheptanedioate + Acetate | cytosol | - | 1224141.3.2784_17.peg | -
diaminopimelate epimerase | LL-2,6-Diaminoheptanedioate <-> meso-2,6-Diaminoheptanedioate | cytosol | 5.1.1.7 | B837_RS33075 | -
diaminopimelate decarboxylase | meso-2,6-Diaminoheptanedioate + H+ -> CO2 + L-lysine | cytosol | 4.1.1.20 | 1224141.3.1566_22.peg or 1224141.3.2991_21.peg or 1224141.3.884_22.peg | -
Lysine 2,3-aminomutase (EC 5.4.3.2) | L-lysine <-> (3S)-3,6-Diaminohexanoate | cytosol | 5.4.3.2 | B837_RS32210 | -
succinyl-diaminopimelate desuccinylase | H2O + N-Succinyl-LL-2,6-diaminoheptanedioate -> LL-2,6-Diaminoheptanedioate + Succinate | cytosol | 3.5.1.18 | 1224141.3.2960.peg | -